1263008.0 (lanl/friendlyNets): Reactions with no subsystem (part 2 of 2)
Organism: Firmicutes bacterium CAG:194
182 reactions and 164 genes.

reaction | equation | compartment | EC | gene rule | PMID
rxn08307_c0: CDP-diacylglycerol synthetase (n-C14:0) | CTP + 1,2-ditetradecanoyl-sn-glycerol 3-phosphate => PPi + H+ + CDP-1,2-ditetradecanoylglycerol | cytosol | 2.7.7.41 | CCZ27442.1 | -
rxn10225_c0: isohexadecanoyl-phosphatidate cytidylyltransferase | 1,2-diisohexadecanoyl-sn-glycerol 3-phosphate + CTP => CDP-1,2-diisohexadecanoylglycerol + PPi + H+ | cytosol | 2.7.7.41 | CCZ27442.1 | -
rxn05377_c0: 12-methyl-3-hydroxy-tetra-decanoyl-ACP hydro-lyase | 12-methyl-3-hydroxy-tetra-decanoyl-ACP <=> 12-methyl-trans-tetra-dec-2-enoyl-ACP + H2O | cytosol | 4.2.1.0 | CCZ28311.1 | -
rxn08308_c0: CDP-diacylglycerol synthetase (n-C14:1) | 1,2-ditetradec-7-enoyl-sn-glycerol 3-phosphate + CTP => CDP-1,2-ditetradec-7-enoylglycerol + PPi + H+ | cytosol | 2.7.7.41 | CCZ27442.1 | -
rxn05733_c0: O3-acetyl-L-serine:thiosulfate 2-amino-2-carboxyethyltransferase (reducing, L-cysteine-forming) | H2S2O3 + O-Acetyl-L-serine + trdrd => Acetate + Sulfite + H+ + L-Cysteine + trdox | cytosol | 2.5.1.47, 2.5.1.49 | CCZ29293.1 | -
rxn05390_c0: 7-methyl-3-hydroxy-octanoyl-ACP hydro-lyase | 7-methyl-3-hydroxy-octanoyl-ACP <=> 7-methyl-trans-oct-2-enoyl-ACP + H2O | cytosol | 4.2.1.0 | CCZ28311.1 | -
rxn10060_c0: NAD kinase (dTTP) | TTP + NAD => dTDP + NADP + H+ | cytosol | 2.7.1.23 | CCZ29119.1 | -
rxn12638_c0: methionyl aminopeptidase | gly-pro-L + H2O => Glycine + L-Proline | cytosol | - | CCZ28143.1 | -
rxn10222_c0: isotetradecanoyl-phosphatidate cytidylyltransferase | 1,2-diisotetradecanoyl-sn-glycerol 3-phosphate + CTP => CDP-1,2-diisotetradecanoylglycerol + PPi + H+ | cytosol | 2.7.7.41 | CCZ27442.1 | -
rxn03406_c0: Undecaprenyl-diphospho-N-acetylmuramoyl-(N-acetylglucosamine)- | Undecaprenyl-diphospho-N-acetylmuramoyl-(N-acetylglucosamine)-L-alanyl-D-glutamyl-L-lysyl-D-alanyl-D-alanine + ATP + NH3 => Undecaprenyl-diphospho-N-acetylmuramoyl-(N-acetylglucosamine)-L-alanyl-D-glutaminyl-L-lysyl-D-alanyl-D-alanine + ADP + Phosphate + H+ | cytosol | 6.3.1.2 | CCZ27735.1 | -
rxn09562_c0: guanylate kinase (GMP:dATP) | H+ + dATP + GMP <=> GDP + dADP | cytosol | - | CCZ29060.1 or CCZ28359.1 | -
rxn05365_c0: 6-methyl-3-hydroxy-octanoyl-ACP hydro-lyase | 6-methyl-3-hydroxy-octanoyl-ACP <=> 6-methyl-trans-oct-2-enoyl-ACP + H2O | cytosol | 4.2.1.0 | CCZ28311.1 | -
rxn13784_c0: RNA transcription | => RNA transcription | cytosol | - | (CCZ29317.1 or CCZ29318.1) and CCZ28213.1 and CCZ29079.1 and CCZ27609.1 and CCZ28137.1 and (CCZ29317.1 or CCZ29318.1) and CCZ28159.1 | -
rxn08893_c0: murein D,D-carboxypeptidase (murein5p4p) (periplasm) | two linked disacharide pentapeptide and tetrapeptide murein units (uncrosslinked, middle of chain) + H2O <=> D-Alanine + two linked disacharide tetrapeptide murein units (uncrosslinked, middle of chain) | cytosol | 3.4.16.4 | CCZ27377.1 or CCZ28555.1 or CCZ28785.1 or CCZ29428.1 or CCZ29433.1 or CCZ28741.1 or CCZ27805.1 | -
rxn08890_c0: murein D,D-carboxypeptidase (murein5px4p) (periplasm) | two disacharide linked murein units, pentapeptide crosslinked tetrapeptide (A2pm->D-ala) (middle of chain) + H2O <=> D-Alanine + two disacharide linked murein units, tetrapeptide corsslinked tetrapeptide (A2pm->D-ala) (middle of chain) | cytosol | 3.4.16.4 | CCZ27377.1 or CCZ28555.1 or CCZ28785.1 or CCZ29428.1 or CCZ29433.1 or CCZ28741.1 or CCZ27805.1 | -
rxn10191_c0: D-alanine-poly(phosphoribitol) ligase | 45 ATP + 45 D-Alanine + Prenol-45n teichoic acid => 45 PPi + 45 AMP + 90 H+ + Prenol-45n teichoic acid-alanine substituted | cytosol | 6.1.1.13 | - | -
rxn10318_c0: stearoyl-lipoteichoic acid synthesis (n=24), unlinked, D-alanine substituted | 24 ATP + 24 D-Alanine + Stearoyllipoteichoic acid (n=24), linked, unsubstituted => 24 PPi + 24 AMP + 48 H+ + Stearoyllipoteichoic acid (n=24), linked, D-alanine substituted | cytosol | - | - | -
rxn08895_c0: murein D,D-endopeptidase (murein4px4p) (periplasm) | two disacharide linked murein units, tetrapeptide corsslinked tetrapeptide (A2pm->D-ala) (middle of chain) + H2O <=> two linked disacharide tetrapeptide murein units (uncrosslinked, middle of chain) | cytosol | - | CCZ27377.1 or CCZ28555.1 or CCZ28785.1 or CCZ29428.1 or CCZ29433.1 or CCZ28741.1 or CCZ27805.1 | -
rxn07980_c0: 3-hydroxyacyl-[acyl-carrier-protein] dehydratase (n-C18:1) | (R)-3-hydroxy-cis-vacc-11-enoyl-[acyl-carrier protein] <=> trans-3-cis-11-vacceoyl-[acyl-carrier protein] + H2O | cytosol | 4.2.1.61 | CCZ28311.1 | -
rxn09988_c0: alpha-N-arabinofuranosidase | Arabinan + 2 H2O => 3 L-Arabinose | cytosol | 3.2.1.55 | CCZ27824.1 | -
rxn08306_c0: CDP-diacylglycerol synthetase (n-C12:0) | 1,2-didodecanoyl-sn-glycerol 3-phosphate + CTP => CDP-1,2-didodecanoylglycerol + PPi + H+ | cytosol | 2.7.7.41 | CCZ27442.1 | -
rxn12643_c0: aminopeptidase | Ala-Leu + H2O => L-Alanine + L-Leucine | cytosol | 3.4.13.18 | CCZ28143.1 | -
rxn13782_c0: Protein biosynthesis | => Protein biosynthesis | cytosol | - | CCZ29316.1 or CCZ28934.1 or CCZ28574.1 or CCZ29312.1 or (CCZ28969.1 and CCZ28343.1 and CCZ28055.1 and CCZ28492.1 and CCZ29315.1 and CCZ28700.1 and CCZ28148.1 and CCZ27461.1 and CCZ29441.1 and CCZ28276.1 and CCZ27582.1 and CCZ29226.1 and CCZ28140.1 and CCZ28485.1 and (CCZ27977.1 or CCZ28968.1) and CCZ28270.1 and CCZ29076.1 and CCZ27581.1 and CCZ27431.1 and CCZ27975.1 and CCZ28486.1 and CCZ27432.1 and CCZ28879.1 and CCZ27802.1 and CCZ28194.1 and CCZ28273.1 and CCZ27974.1 and CCZ28214.1 and CCZ29201.1 and CCZ28437.1 and CCZ27434.1 and CCZ27976.1 and CCZ28275.1 and CCZ29172.1 and CCZ28146.1 and CCZ28161.1 and CCZ27433.1 and CCZ28609.1 and CCZ29442.1 and CCZ28954.1 and CCZ27524.1 and CCZ28272.1 and CCZ29087.1 and CCZ29313.1 and CCZ27669.1 and CCZ28277.1 and CCZ28057.1 and CCZ29320.1 and CCZ28648.1 and CCZ29097.1 and CCZ28147.1 and CCZ28135.1 and CCZ28138.1 and CCZ29415.1 and CCZ27938.1 and CCZ28671.1 and CCZ29319.1 and CCZ28647.1 and CCZ28139.1 and CCZ28204.1 and CCZ28271.1 and CCZ28698.1 and CCZ28274.1) | -
rxn09176_c0: polyphosphate kinase | ATP + Phosphate <=> ADP + PPi | cytosol | 2.7.4.1 | CCZ27642.1 | -
rxn03269_c0: dTDP-6-deoxy-L-mannose:NADP+ 4-oxidoreductase | GDP-L-rhamnose + NADP <=> GDP-4-oxo-L-rhamnose + NADPH + H+ | cytosol | 1.1.1.133 | CCZ29612.1 or CCZ29266.1 | -
rxn00546_c0: D-Mannitol-1-phosphate:NAD+ 5-oxidoreductase | NAD + D-mannitol-1-phosphate <=> NADH + H+ + D-fructose-6-phosphate | cytosol | 1.1.1.17 | CCZ28552.1 | -
rxn00559_c0: D-mannose-6-phosphate aldose-ketose-isomerase | D-mannose-6-phosphate <=> D-fructose-6-phosphate | cytosol | 5.3.1.8 | CCZ28553.1 or CCZ29137.1 | -
rxn00558_c0: D-glucose-6-phosphate aldose-ketose-isomerase | D-glucose-6-phosphate <=> D-fructose-6-phosphate | cytosol | 5.3.1.9 | CCZ28591.1 | -
rxn08310_c0: CDP-diacylglycerol synthetase (n-C16:1) | 1,2-dihexadec-9-enoyl-sn-glycerol 3-phosphate + CTP => CDP-1,2-dihexadec-9-enoylglycerol + PPi + H+ | cytosol | 2.7.7.41 | CCZ27442.1 | -
rxn10224_c0: anteisopentadecanoyl-phosphatidate cytidylyltransferase | 1,2-dianteisopentadecanoyl-sn-glycerol 3-phosphate + CTP => PPi + H+ + CDP-1,2-dianteisopentadecanoylglycerol | cytosol | 2.7.7.41 | CCZ27442.1 | -
rxn08073_c0: N-Acetyl-D-glucosamine(anhydrous)N-Acetylmuramyl-tripeptide amidase | N-Acetyl-D-glucosamine(anhydrous)N-Acetylmuramyl-tripeptide + H2O <=> L-alanine-D-glutamate-meso-2,6-diaminoheptanedioate + N-Acetyl-D-glucosamine(anhydrous)N-Acetylmuramic acid | cytosol | - | CCZ29632.1 or CCZ28966.1 or CCZ29606.1 or CCZ29213.1 or CCZ27868.1 or CCZ28364.1 | -
rxn08123_c0: anhydrous-N-Acetylmuramyl-tripeptide amidase | 1,6-anhydrous-N-Acetylmuramyl-tripeptide + H2O <=> 1,6-anhydrous-N-Acetylmuramate + L-alanine-D-glutamate-meso-2,6-diaminoheptanedioate | cytosol | - | CCZ29632.1 or CCZ28966.1 or CCZ29606.1 or CCZ29213.1 or CCZ27868.1 or CCZ28364.1 | -
rxn08124_c0: anhydrous-N-Acetylmuramyl-tetrapeptide amidase | 1,6-anhydrous-N-Acetylmuramyl-tetrapeptide + H2O <=> L-alanine-D-glutamate-meso-2,6-diaminoheptanedioate-D-alanine + 1,6-anhydrous-N-Acetylmuramate | cytosol | - | CCZ29632.1 or CCZ28966.1 or CCZ29606.1 or CCZ29213.1 or CCZ27868.1 or CCZ28364.1 | -
rxn08076_c0: N-Acetyl-D-glucosamine(anhydrous)N-Acetylmuramyl-tetrapeptide amidase | N-Acetyl-D-glucosamine(anhydrous)N-Acetylmuramyl-tetrapeptide + H2O <=> L-alanine-D-glutamate-meso-2,6-diaminoheptanedioate-D-alanine + N-Acetyl-D-glucosamine(anhydrous)N-Acetylmuramic acid | cytosol | - | CCZ29632.1 or CCZ28966.1 or CCZ29606.1 or CCZ29213.1 or CCZ27868.1 or CCZ28364.1 | -
rxn08847_c0: Lysophospholipase L2 (2-acylglycerophosphoglycerol, n-C14:1) | 2-Acyl-sn-glycero-3-phosphoglycerol tetradec-7-enoyl + H2O => H+ + Glycerophosphoglycerol + tetradecenoate | cytosol | 3.1.1.5 | CCZ28342.1 | -
rxn08380_c0: 1-Deoxy-D-xylulose kinase | 1-Deoxy-D-xylulose + ATP => ADP + H+ + 1-deoxy-D-xylulose5-phosphate | cytosol | 2.7.1.- | CCZ28372.1 or CCZ29260.1 | -
rxn00547_c0: ATP:D-fructose 6-phosphotransferase | D-Fructose + ATP => ADP + H+ + D-fructose-6-phosphate | cytosol | 2.7.1.1, 2.7.1.4 | CCZ28599.1 | -
rxn08089_c0: 1-octadec-7-enoyl-sn-glycerol 3-phosphate O-acyltransferase (n-C18:1) | Octadecenoyl-ACP + H+ + 1-octadec-11-enoyl-sn-glycerol 3-phosphate => 1,2-dioctadec-11-enoyl-sn-glycerol 3-phosphate + ACP | cytosol | 2.3.1.51 | CCZ29185.1 or CCZ27798.1 | -
rxn08312_c0: CDP-diacylglycerol synthetase (n-C18:1) | CTP + 1,2-dioctadec-11-enoyl-sn-glycerol 3-phosphate => PPi + H+ + CDP-1,2-dioctadec-11-enoylglycerol | cytosol | 2.7.7.41 | CCZ27442.1 | -
rxn05402_c0: 13-methyl-3-hydroxy-tetra-decanoyl-ACP hydro-lyase | 13-methyl-3-hydroxy-tetra-decanoyl-ACP <=> 13-methyl-trans-tetra-dec-2-enoyl-ACP + H2O | cytosol | 4.2.1.0 | CCZ28311.1 | -
rxn10221_c0: anteisoheptadecanoyl-phosphatidate cytidylyltransferase | 1,2-dianteisoheptadecanoyl-sn-glycerol 3-phosphate + CTP => CDP-1,2-dianteisoheptadecanoylglycerol + PPi + H+ | cytosol | 2.7.7.41 | CCZ27442.1 | -
rxn07979_c0: 3-hydroxyacyl-[acyl-carrier-protein] dehydratase (n-C18:0) | R-3-Hydroxyoctadecanoyl-acyl-carrierprotein- <=> trans-octadec-2-enoyl-[acyl-carrier protein] + H2O | cytosol | 4.2.1.61 | CCZ28311.1 | -
rxn05460_c0: 3-Oxooctodecanoyl-ACP:malonyl-[acyl-carrier-protein] C-acyltransferase (decarboxylating) | hexadecanoyl-acp + Malonyl-acyl-carrierprotein- => CO2 + ACP + 3-Oxooctodecanoyl-ACP | cytosol | 2.3.1.0 | CCZ28309.1 | -
rxn05461_c0: 3-Hydroxyoctodecanoyl-ACP:NADP+ oxidoreductase | 3-Oxooctodecanoyl-ACP + NADPH + H+ <=> 3-Hydroxyoctodecanoyl-ACP + NADP | cytosol | 1.1.1.0 | CCZ28308.1 | -
rxn05462_c0: trans-Octodec-2-enoyl-ACP hydro-lyase | 3-Hydroxyoctodecanoyl-ACP <=> trans-Octodec-2-enoyl-ACP + H2O | cytosol | 4.2.1.0 | CCZ28311.1 | -
rxn05394_c0: 9-methyl-3-hydroxy-decanoyl-ACP hydro-lyase | 9-methyl-3-hydroxy-decanoyl-ACP <=> 9-methyl-trans-dec-2-enoyl-ACP + H2O | cytosol | 4.2.1.0 | CCZ28311.1 | -
rxn08840_c0: Lysophospholipase L2 (2-acylglycerophosphoethanolamine, n-C14:1) | 2-Acyl-sn-glycero-3-phosphoethanolamine tetradec-7-enoyl + H2O => H+ + Glycerophosphoethanolamine + tetradecenoate | cytosol | 3.1.1.5 | CCZ28342.1 | -
rxn08309_c0: CDP-diacylglycerol synthetase (n-C16:0) | 1,2-dihexadecanoyl-sn-glycerol 3-phosphate + CTP => PPi + H+ + CDP-1,2-dihexadecanoylglycerol | cytosol | 2.7.7.41 | CCZ27442.1 | -
rxn03892_c0: PPTT | Isopentenyldiphosphate + pendp => PPi + H+ + all-trans-Hexaprenyl diphosphate | cytosol | 2.5.1.-, 2.5.1.33 | CCZ28766.1 | -
rxn03891_c0: trans-hexaprenyltranstransferase | Isopentenyldiphosphate + all-trans-Hexaprenyl diphosphate => all-trans-Heptaprenyl diphosphate + PPi + H+ | cytosol | 2.5.1.-, 2.5.1.30 | CCZ28766.1 | -
rxn12008_c0: rxn12008 | Isopentenyldiphosphate + all-trans-Heptaprenyl diphosphate => Farnesylfarnesylgeraniol + PPi + H+ | cytosol | 2.5.1.- | - | -
rxn08808_c0: Lysophospholipase L1 (2-acylglycerophosphoethanolamine, n-C18:0) (periplasm) | H2O + H+ + L-2-Lysophosphatidylethanolamine => Glycerophosphoethanolamine + ocdca | cytosol | 3.1.1.5 | CCZ28342.1 | -
rxn10223_c0: isopentadecanoyl-phosphatidate cytidylyltransferase | 1,2-diisopentadecanoyl-sn-glycerol 3-phosphate + CTP => PPi + H+ + CDP-1,2-diisopentadecanoylglycerol | cytosol | 2.7.7.41 | CCZ27442.1 | -
rxn08819_c0: Lysophospholipase L2 (2-acylglycerophosphotidate, n-C14:1) | 2-tetradec-7-enoyl-sn-glycerol 3-phosphate + H2O => 2 H+ + Glycerol-3-phosphate + tetradecenoate | cytosol | 3.1.1.5 | CCZ28342.1 | -
rxn08898_c0: murein D,D-endopeptidase (murein4px4px4p) (periplasm) | three disacharide linked murein units (tetrapeptide crosslinked tetrapeptide (A2pm->D-ala) & tetrapeptide corsslinked tetrapeptide (A2pm->D-ala)) (middle of chain) + H2O <=> three disacharide linked murein units (tetrapeptide crosslinked tetrapeptide (A2pm->D-ala), one uncrosslinked tetrapaptide) (middle of chain) | cytosol | - | CCZ27377.1 or CCZ28555.1 or CCZ28785.1 or CCZ29428.1 or CCZ29433.1 or CCZ28741.1 or CCZ27805.1 | -
rxn03409_c0: Undecaprenyl-diphospho-N-acetylmuramoyl-(N-acetylglucosamine)- | ATP + NH3 + Undecaprenyl-diphospho-N-acetylmuramoyl--N-acetylglucosamine-L-ala-D-glu-meso-2-6-diaminopimeloyl-D-ala-D-ala => Undecaprenyl-diphospho-N-acetylmuramoyl-(N-acetylglucosamine)-L-alanyl-D-glutaminyl-meso-2,6-diaminopimeloyl-D-alanyl-D-alanine + ADP + Phosphate + H+ | cytosol | 6.3.1.2 | CCZ27735.1 | -
rxn10192_c0: CDP-glycerol:poly(glycerophosphate) glycerophosphotransferase | 45 CDPglycerol + N-Acetyl-beta-D-mannosaminyl-1,4-N-acetyl-D- glucosaminyldiphosphoundecaprenol <=> 45 CMP + 45 H+ + Prenol-45n teichoic acid | cytosol | 2.7.8.12 | CCZ29635.1 | -
rxn10193_c0: Poly(glycerol-phosphate) alpha-glucosyltransferase | 45 UDP-glucose + Prenol-45n teichoic acid => 45 UDP + Prenol-45n teichoic acid-glucose substituted | cytosol | 2.4.1.52 | - | -
rxn08942_c0: Maltodextrin phosphorylase (maltohexaose) | Phosphate + Maltohexaose <=> Glucose-1-phosphate + Maltopentaose | cytosol | - | CCZ28887.1 or CCZ29175.1 or CCZ27900.1 | -
rxn08941_c0: Maltodextrin phosphorylase (maltopentaose) | Maltopentaose + Phosphate <=> Glucose-1-phosphate + Maltotetraose | cytosol | - | CCZ28887.1 or CCZ29175.1 or CCZ27900.1 | -
rxn05740_c0: 1,4-alpha-glucan-branching enzyme | Phosphate + Glycogen <=> Glucose-1-phosphate + glycogen(n-1) | cytosol | - | CCZ28887.1 or CCZ29175.1 or CCZ27900.1 | -
rxn08615_c0: glycogen synthase (ADPGlc) | glycogen(n-1) + ADPglucose <=> Glycogen + ADP | cytosol | 2.4.1.21 | CCZ29065.1 | -
rxn07977_c0: 3-hydroxyacyl-[acyl-carrier-protein] dehydratase (n-C14:1) | (R)-3-hydroxy-cis-myristol-7-eoyl-[acyl-carrier protein] <=> trans-3-cis-7-myristoleoyl-[acyl-carrier protein] + H2O | cytosol | 4.2.1.61 | CCZ28311.1 | -
rxn00950_c0: Cystathionine L-homocysteine-lyase (deaminating) | H2O + Cystathionine => NH3 + Pyruvate + Homocysteine | cytosol | 4.4.1.8 | CCZ27448.1 | -
rxn00460_c0: UTP:pyruvate 2-O-phosphotransferase | UTP + Pyruvate => UDP + Phosphoenolpyruvate + H+ | cytosol | 2.7.1.40 | CCZ28360.1 | -
rxn00411_c0: CTP:pyruvate 2-O-phosphotransferase | Pyruvate + CTP => Phosphoenolpyruvate + H+ + CDP | cytosol | 2.7.1.40 | CCZ28360.1 | -
rxn11274_c0: pyruvate carboxylase | H2O + ATP + CO2 + Pyruvate => ADP + Phosphate + Oxaloacetate + 2 H+ | cytosol | - | - | -
rxn10220_c0: isoheptadecanoyl-phosphatidate cytidylyltransferase | 1,2-diisoheptadecanoyl-sn-glycerol 3-phosphate + CTP => PPi + H+ + CDP-1,2-diisoheptadecanoylglycerol | cytosol | 2.7.7.41 | CCZ27442.1 | -
rxn00104_c0: polyphosphate kinase | ATP + PPi + H+ <=> ADP + Triphosphate | cytosol | 2.7.4.1 | CCZ27642.1 | -
rxn10052_c0: adenylate kinase (Inorganic triphosphate) | AMP + Triphosphate <=> ADP + PPi | cytosol | - | CCZ28144.1 | -
rxn42230_c0 | Reduced-Flavoproteins + 2 Cbi(II) + 2 ATP <=> Oxidized-Flavoproteins + 3 H+ + 2 Triphosphate + 2 Adenosyl cobinamide | cytosol | 2.5.1.17 | CCZ28508.1 | -
rxn09014_c0: Nucleoside triphosphate pyrophosphorylase (dttp) | H2O + TTP => PPi + 2 H+ + dTMP | cytosol | 3.6.1.- | CCZ28047.1 | -
rxn03194_c0: (S)-2-Aceto-2-hydroxybutanoate pyruvate-lyase (carboxylating) | 2-Oxobutyrate + 2-Hydroxyethyl-ThPP <=> TPP + 2-Aceto-2-hydroxybutanoate | cytosol | 2.2.1.6 | (CCZ28774.1 or CCZ28775.1) and (CCZ28776.1 or CCZ28734.1) | -
rxn08129_c0: Amylomaltase (maltohexaose) | Maltose + Maltohexaose <=> Maltoheptaose + D-Glucose | cytosol | 2.4.1.25 | CCZ28888.1 | -
rxn04132_c0: rxn04132 | 5-Hydroxyisourate + H2O => CO2 + H+ + (R)-Allantoin | cytosol | - | - | -
rxn04133_c0: rxn04133 | H2O + 5-Hydroxyisourate => Allantoin + CO2 + H+ | cytosol | - | - | -
rxn23589_c0: RXN-13329 | Glyoxalate + NH3 => Iminoglycine + H2O | cytosol | - | - | -
rxn02898_c0: O-Succinylbenzoyl-CoA 1,4-dihydroxy-2-naphthoate-lyase | Succinylbenzoyl-CoA => CoA + 1-4-Dihydroxy-2-naphthoate | cytosol | 4.1.3.36 | - | -
rxn10197_c0: TECA4S | 30 UDP-N-acetyl-D-galactosamine + H2O + 30 UDP-glucose => 30 UDP + 30 H+ + 30 UMP + tcam | cytosol | - | - | -
rxn05229_c0: NCAIR synthetase and NCAIR mutase | ATP + H2CO3 + AIR => ADP + Phosphate + H+ + 5'-Phosphoribosyl-4-carboxy-5-aminoimidazole | cytosol | - | - | -
rxn12868_c0: Biotin synthase | Dethiobiotin + H2O + ATP + 2 NAD + H2S => 2 NADH + PPi + AMP + 3 H+ + BIOT | cytosol | - | - | -
rxn10282_c0: stearoyl-UDP-glucosyltransferase (monoglucosyl) | 1,2-Diacyl-sn-glycerol dioctadecanoyl + UDP-glucose => Monoglucosyl-1,2 distearoylglycerol + UDP | cytosol | - | - | -
rxn10273_c0: stearoyl-UDP-glucosyltransferase (diglucosyl) | UDP-glucose + Monoglucosyl-1,2 distearoylglycerol => UDP + Diglucosyl-1,2 distearoylglycerol | cytosol | - | - | -
rxn10291_c0: stearoyl-lipoteichoic acid synthesis (n=24), linked, unsubstituted | Diglucosyl-1,2 distearoylglycerol + 24 CDPglycerol => 24 CMP + 24 H+ + Stearoyllipoteichoic acid (n=24), linked, unsubstituted | cytosol | 2.7.8.12 | - | -
rxn10309_c0: stearoyl-lipoteichoic acid synthesis (n=24), linked, N-acetylglucosamine substituted | 24 UDP-N-acetylglucosamine + Stearoyllipoteichoic acid (n=24), linked, unsubstituted => 24 UDP + Stearoyllipoteichoic acid (n=24), linked, N-acetyl-D-glucosamine | cytosol | 2.7.8.- | - | -
rxn10300_c0: stearoyl-lipoteichoic acid synthesis (n=24), linked, glucose substituted | 24 UDP-glucose + Stearoyllipoteichoic acid (n=24), linked, unsubstituted => 24 UDP + Stearoyllipoteichoic acid (n=24), linked, glucose substituted | cytosol | 2.4.1.52 | - | -
rxn08528_c0: fumarate reductase | Fumarate + 2-Demethylmenaquinol 8 => Succinate + 2-Demethylmenaquinone 8 | cytosol | 1.3.99.1 | - | -
rxn08299_c0: diacylglycerol kinase (n-C18:0) | ATP + 1,2-Diacyl-sn-glycerol dioctadecanoyl => ADP + 1,2-dioctadecanoyl-sn-glycerol 3-phosphate | cytosol | 2.7.1.107 | - | -
rxn08311_c0: CDP-diacylglycerol synthetase (n-C18:0) | 1,2-dioctadecanoyl-sn-glycerol 3-phosphate + CTP => CDP-1,2-dioctadecanoylglycerol + PPi + H+ | cytosol | 2.7.7.41 | CCZ27442.1 | -
rxn00137_c0: Adenosine 3',5'-bisphosphate 3'-phosphohydrolase | H2O + Adenosine 3-5-bisphosphate => Phosphate + AMP | cytosol | 3.1.3.7 | - | -
rxn19346_c0: CYSTATHIONASE-RXN | H2O + (2R)-2-azaniumyl-4-{[(2R)-2-azaniumyl-2-carboxylatoethyl]sulfanyl}butanoate => L-Cysteine + L-Homoserine | cytosol | - | - | -
rxn30917_c0: RXN-7678 | Chlorophyll b + NADP => 7(1)-Hydroxychlorophyll a + NADPH + O2 | cytosol | - | - | -
rxn06672_c0: biotin-carboxyl-carrier-protein:carbon-dioxide ligase (ADP-forming) | H2CO3 + Holo-[carboxylase] + ATP => Carboxybiotin-carboxyl-carrier protein + ADP + Phosphate + H+ | cytosol | 6.3.4.14 | CCZ28310.1 and CCZ28244.1 and CCZ28312.1 | -
rxn06673_c0: Acetyl-CoA:carbon-dioxide ligase (ADP-forming) | Acetyl-CoA + Carboxybiotin-carboxyl-carrier protein => Malonyl-CoA + Holo-[carboxylase] | cytosol | 6.4.1.2 | CCZ29427.1 and (CCZ29427.1 or CCZ28313.1) | -